One subsystem of Path2Models BMID000000140670, a genome-scale metabolic model of Salmonella gallinarum (strain 287/91 / NCTC 13346): 5 reactions and 15 genes.
The model assigns no subsystems; reactions are grouped by the KEGG pathway of their KEGG reaction, so a group may be only a fragment of its pathway. Arrows are two-way because the pipeline did not curate directions.

reaction | equation | compartment | EC | gene rule | PMID
L-glutamate:NAD+ oxidoreductase (deaminating) | H2O + NAD(+) + L-glutamate ⇌ H(+) + NADH(2-) + NH4(+) + 2-oxoglutarate | intracellular | 1.4.1.2, 1.4.1.3, 1.4.1.4 | SG1321 or SG0940 or SG3220 or SG3221 or MetaCyc_GH9O_2041_MONOMER | -
L-Alanine:NAD+ oxidoreductase (deaminating) | H2O + L-alanine zwitterion + NAD(+) ⇌ H(+) + NADH(2-) + NH4(+) + pyruvate | intracellular | 1.4.1.1 | SG2360 | -
acetyl-CoA:phosphate acetyltransferase | CoA + acetyl phosphate(2-) ⇌ acetyl-CoA(4-) + phosphate | intracellular | 2.3.1.8 | SG2367 or SG2497 or MetaCyc_GH9O_484_MONOMER or MetaCyc_GH9O_634_MONOMER | -
(5-L-glutamyl)-peptide:taurine 5-glutamyltransferase | taurine + (5-L-Glutamyl)-peptide ⇌ a peptide + 5-Glutamyl-taurine | intracellular | 2.3.2.2 | SG3886 | -
ATP:acetate phosphotransferase | acetyl phosphate(2-) + ADP ⇌ acetate + ATP | intracellular | 2.7.2.1, 2.7.2.15 | SG2086 or SG2366 or MetaCyc_GH9O_635_MONOMER or MetaCyc_GH9O_4035_MONOMER | -

Subsystem: Taurine and hypotaurine metabolism